Pyrimidine synthesis in Staphylococcus aureus subsp aureus CGS01
Subsystem of AGORA2 Staphylococcus aureus subsp aureus CGS01, a genome-scale metabolic model of Staphylococcus aureus subsp aureus CGS01, version 2.01. It holds 23 reactions and 14 genes.

1. Carbamoyl-Phosphate Synthase (Glutamine-Hydrolysing), EC 6.3.5.5
   2 ATP + L-glutamine + H2O + Bicarbonate -> 2 ADP + Carbamoyl phosphate + L-glutamate + 2 H+ + phosphate  (cytosol)
   Genes: 543539.3.213_4.peg or 543539.3.214_1.peg

2. aspartate carbamoyltransferase, EC 2.1.3.2
   L-aspartate + Carbamoyl phosphate -> N-Carbamoyl-L-aspartate + H+ + phosphate  (cytosol)
   Genes: 543539.3.211_5.peg

3. Dihydroorotase, EC 3.5.2.3
   (S)-dihydroorotate + H2O <-> N-Carbamoyl-L-aspartate + H+  (cytosol)
   Genes: 543539.3.212_6.peg

4. CTP Synthase (Glutamine), EC 6.3.4.2
   ATP + L-glutamine + H2O + UTP -> ADP + CTP + L-glutamate + 2 H+ + phosphate  (cytosol)
   Genes: 543539.3.1669_19.peg

5. dihydoorotic acid dehydrogenase (quinone8), EC 1.3.5.2
   (S)-dihydroorotate + Ubiquinone-8 -> Orotate + Ubiquinol-8  (cytosol)
   Genes: 543539.3.1622_7.peg

6. Orotidine-5-phosphate pyrophosphate phosphoribosyltransferase, EC 2.4.2.10
   Orotate + 5-Phospho-alpha-D-ribose 1-diphosphate -> Orotidine 5-phosphate + Diphosphate  (cytosol)
   Genes: 543539.3.216_13.peg

7. Orotidine-5-Phosphate Decarboxylase, EC 4.1.1.23
   H+ + Orotidine 5-phosphate -> CO2 + UMP  (cytosol)
   Genes: 543539.3.215_14.peg

8. dihydroorotic acid (menaquinone-8), EC 1.3.5.2
   (S)-dihydroorotate + Menaquinone 8 -> Menaquinol 8 + Orotate  (cytosol)
   Genes: 543539.3.1622_7.peg

9. Uridine Kinase (ATP:Uridine), EC 2.7.1.213, 2.7.1.48
   ATP + Uridine -> ADP + H+ + UMP  (cytosol)
   Genes: CGSSA01_RS16220

10. cytidine kinase (dCTP:Cytidine), EC 2.7.1.48
   Cytidine + dCTP -> CMP + dCDP + H+  (cytosol)
   Genes: CGSSA01_RS16220

11. cytidine kinase (dUTP:Cytidine), EC 2.7.1.48
   Cytidine + dUTP -> CMP + dUDP + H+  (cytosol)
   Genes: CGSSA01_RS16220

12. cytidine kinase (dATP:Cytidine), EC 2.7.1.48
   Cytidine + dATP -> CMP + dADP + H+  (cytosol)
   Genes: CGSSA01_RS16220

13. cytidine kinase (dGTP:Cytidine), EC 2.7.1.48
   Cytidine + dGTP -> CMP + dGDP + H+  (cytosol)
   Genes: CGSSA01_RS16220

14. cytidine kinase (dTTP:Cytidine), EC 2.7.1.48
   Cytidine + dTTP -> CMP + dTDP + H+  (cytosol)
   Genes: CGSSA01_RS16220

15. uridine kinase (GTP:Uridine), EC 2.7.1.48
   GTP + Uridine -> GDP + H+ + UMP  (cytosol)
   Genes: CGSSA01_RS16220

16. uridine kinase (ITP:Uridine), EC 2.7.1.48
   ITP(3-) + Uridine -> H+ + IDP(3-) + UMP  (cytosol)
   Genes: CGSSA01_RS16220

17. uridine kinase (UTP:Uridine), EC 2.7.1.48
   Uridine + UTP -> H+ + UDP + UMP  (cytosol)
   Genes: CGSSA01_RS16220

18. uridine kinase (dCTP:Uridine), EC 2.7.1.48
   dCTP + Uridine -> dCDP + H+ + UMP  (cytosol)
   Genes: CGSSA01_RS16220

19. uridine kinase (dUTP:Uridine), EC 2.7.1.48
   dUTP + Uridine -> dUDP + H+ + UMP  (cytosol)
   Genes: CGSSA01_RS16220

20. uridine kinase (dATP:Uridine), EC 2.7.1.48
   dATP + Uridine -> dADP + H+ + UMP  (cytosol)
   Genes: CGSSA01_RS16220

21. uridine kinase (dGTP:Uridine), EC 2.7.1.48
   dGTP + Uridine -> dGDP + H+ + UMP  (cytosol)
   Genes: CGSSA01_RS16220

22. uridine kinase (dTTP:Uridine), EC 2.7.1.48
   dTTP + Uridine -> dTDP + H+ + UMP  (cytosol)
   Genes: CGSSA01_RS16220

23. yUMP synthetase, EC 4.2.1.70
   alpha-D-Ribose 5-phosphate + uracil <-> H2O + Pseudouridine 5-phosphate  (cytosol)
   Genes: (CGSSA01_RS17255 and CGSSA01_RS19100) or (unknown gene and CGSSA01_RS16800 and CGSSA01_RS23605 and unknown gene and CGSSA01_RS16865 and unknown gene)

Genes: 543539.3.211_5.peg, 543539.3.213_4.peg, 543539.3.214_1.peg, 543539.3.1669_19.peg, 543539.3.1622_7.peg, 543539.3.212_6.peg, 543539.3.215_14.peg, 543539.3.216_13.peg, CGSSA01_RS16220, CGSSA01_RS17255, CGSSA01_RS19100, CGSSA01_RS16800, CGSSA01_RS23605, CGSSA01_RS16865